Hyphomicrobium-nitrativorans (paromita98/RECONSTRUCTION-OF-GENOME-SCALE-METABOLIC-MODEL): 1,3-propanediol biosynthesis (engineered)
Organism: Hyphomicrobium nitrativorans
31 reactions and 3 genes.

- D-Glucose + ATP => H+ + ADP + D-glucose-6-phosphate in the cytosol. ATP:D-glucose 6-phosphotransferase (EC 2.7.1.1, 2.7.1.2), no gene assigned.
- D-glucose-6-phosphate <=> D-fructose-6-phosphate in the cytosol. D-glucose-6-phosphate aldose-ketose-isomerase (EC 5.3.1.9), no gene assigned.
- ATP + D-fructose-6-phosphate => H+ + ADP + D-fructose-1,6-bisphosphate in the cytosol. ATP:D-fructose-6-phosphate 1-phosphotransferase (EC 2.7.1.11), no gene assigned.
- D-fructose-1,6-bisphosphate <=> Glycerone-phosphate + Glyceraldehyde3-phosphate in the cytosol. D-fructose-1,6-bisphosphate D-glyceraldehyde-3-phosphate-lyase (glycerone-phosphate-forming) (EC 4.1.2.13, 4.1.2.7), encoded by NC_022997_1_1747391_1746390.
- H+ + NADH + Glycerone-phosphate => NAD + Glycerol-3-phosphate in the cytosol. sn-Glycerol-3-phosphate:NAD+ 2-oxidoreductase (EC 1.1.1.94), encoded by NC_022997_1_263557_264549.
- H2O + Glycerol-3-phosphate => Phosphate + Glycerol in the cytosol. sn-glycerol-3-phosphate phosphohydrolase (EC 3.1.3.21), encoded by NC_022997_1_2012436_2011681.
- Sedoheptulose 1,7-bisphosphate <=> Glycerone-phosphate + D-Erythrose4-phosphate in the cytosol. Sedoheptulose 1,7-bisphosphate D-glyceraldehyde-3-phosphate-lyase (EC 4.1.2.13, 4.1.2.7), encoded by NC_022997_1_1747391_1746390.
- D-fructose-1-phosphate <=> Glycerone-phosphate + D-Glyceraldehyde in the cytosol. D-Fructose 1-phosphate D-glyceraldehyde-3-phosphate-lyase (EC 4.1.2.13, 4.1.2.7), encoded by NC_022997_1_1747391_1746390.
- 1,6-di-O-phosphonato-beta-D-fructofuranose <=> Glycerone-phosphate + Glyceraldehyde3-phosphate in the cytosol. beta-D-fructose-1,6-bisphosphate D-glyceraldehyde-3-phosphate-lyase (glycerone-phosphate-forming) (EC 4.1.2.13, 4.1.2.7), encoded by NC_022997_1_1747391_1746390.
- CTP + D-fructose-6-phosphate => H+ + CDP + D-fructose-1,6-bisphosphate in the cytosol. CTP:D-fructose-6-phosphate 1-phosphotransferase (EC 2.7.1.11), no gene assigned.
- UTP + D-fructose-6-phosphate => H+ + UDP + D-fructose-1,6-bisphosphate in the cytosol. UTP:D-fructose-6-phosphate 1-phosphotransferase (EC 2.7.1.11), no gene assigned.
- ITP + D-fructose-6-phosphate => H+ + IDP + D-fructose-1,6-bisphosphate in the cytosol. ITP:D-fructose-6-phosphate 1-phosphotransferase (EC 2.7.1.11), no gene assigned.
- beta-D-Glucose 6-phosphate <=> D-fructose-6-phosphate in the cytosol. beta-D-Glucose 6-phosphate ketol-isomerase (EC 5.3.1.9), no gene assigned.
- D-glucose-6-phosphate <=> beta-D-Glucose 6-phosphate in the cytosol. alpha-D-Glucose 6-phosphate ketol-isomerase (EC 5.3.1.9), no gene assigned.
- ATP + beta-D-Glucose => H+ + ADP + beta-D-Glucose 6-phosphate in the cytosol. ATP:beta-D-glucose 6-phosphotransferase (EC 2.7.1.1, 2.7.1.2), no gene assigned.
- ATP + Sedoheptulose7-phosphate => H+ + ADP + Sedoheptulose 1,7-bisphosphate in the cytosol. ATP:Sedoheptulose 7-phosphate 1-phosphotransferase (EC 2.7.1.11), no gene assigned.
- CTP + Sedoheptulose7-phosphate => H+ + CDP + Sedoheptulose 1,7-bisphosphate in the cytosol. CTP:Sedoheptulose 7-phosphate 1-phosphotransferase (EC 2.7.1.11), no gene assigned.
- UTP + Sedoheptulose7-phosphate => H+ + UDP + Sedoheptulose 1,7-bisphosphate in the cytosol. UTP:Sedoheptulose 7-phosphate 1-phosphotransferase (EC 2.7.1.11), no gene assigned.
- ITP + Sedoheptulose7-phosphate => H+ + IDP + Sedoheptulose 1,7-bisphosphate in the cytosol. ITP:Sedoheptulose 7-phosphate 1-phosphotransferase (EC 2.7.1.11), no gene assigned.
- ATP + D-Tagatose 6-phosphate => H+ + ADP + D-Tagatose 1,6-biphosphate in the cytosol. ATP:D-tagatose-6-phosphate 1-phosphotransferase (EC 2.7.1.11), no gene assigned.
- CTP + D-Tagatose 6-phosphate => H+ + CDP + D-Tagatose 1,6-biphosphate in the cytosol. CTP:D-Tagatose 6-phosphate 1-phosphotransferase (EC 2.7.1.11), no gene assigned.
- UTP + D-Tagatose 6-phosphate => H+ + UDP + D-Tagatose 1,6-biphosphate in the cytosol. UTP:D-Tagatose 6-phosphate 1-phosphotransferase (EC 2.7.1.11), no gene assigned.
- ITP + D-Tagatose 6-phosphate => H+ + IDP + D-Tagatose 1,6-biphosphate in the cytosol. ITP:D-Tagatose 6-phosphate 1-phosphotransferase (EC 2.7.1.11), no gene assigned.
- H2O + DL-Glyceryl 1-phosphate => H+ + Phosphate + Glycerol in the cytosol. sn-glycerol-1-phosphate phosphohydrolase (EC 3.1.3.21), encoded by NC_022997_1_2012436_2011681.
- ATP + ALPHA-D-GLUCOSE => H+ + ADP + 6-O-phosphonato-alpha-D-glucopyranose in the cytosol. ATP:alpha-D-glucose 6-phosphotransferase (EC 2.7.1.1, 2.7.1.2), no gene assigned.
- 6-O-phosphonato-alpha-D-glucopyranose <=> 6-O-phosphonato-beta-D-fructofuranose in the cytosol. alpha-D-Glucose 6-phosphate ketol-isomerase (EC 5.3.1.9), no gene assigned.
- CTP + 6-O-phosphonato-beta-D-fructofuranose => H+ + CDP + 1,6-di-O-phosphonato-beta-D-fructofuranose in the cytosol. CTP:D-fructose-6-phosphate 1-phosphotransferase (EC 2.7.1.11), no gene assigned.
- UTP + 6-O-phosphonato-beta-D-fructofuranose => H+ + UDP + 1,6-di-O-phosphonato-beta-D-fructofuranose in the cytosol. UTP:D-fructose-6-phosphate 1-phosphotransferase (EC 2.7.1.11), no gene assigned.
- ITP + 6-O-phosphonato-beta-D-fructofuranose => H+ + IDP + 1,6-di-O-phosphonato-beta-D-fructofuranose in the cytosol. ITP:D-fructose-6-phosphate 1-phosphotransferase (EC 2.7.1.11), no gene assigned.
- ATP + 6-O-phosphonato-beta-D-fructofuranose => H+ + ADP + 1,6-di-O-phosphonato-beta-D-fructofuranose in the cytosol. ATP:D-fructose-6-phosphate 1-phosphotransferase (EC 2.7.1.11), no gene assigned.
- H2O + 2,3-dihydroxypropyl phosphate => Phosphate + Glycerol in the cytosol. alpha-glycerophosphatase (EC 3.1.3.21), encoded by NC_022997_1_2012436_2011681.